Streptomycin biosynthesis in Burkholderiales bacterium 1_1_47
Subsystem of 469610.0 (lanl/friendlyNets), a genome-scale metabolic model of Burkholderiales bacterium 1_1_47. It holds 5 reactions and 7 genes.
The model file names no subsystems; reactions are grouped by the subsystem or pathway that their identifiers have in BiGG, VMH, KEGG or MetaCyc, so a group may be only a fragment of its pathway.

reaction | equation | compartment | EC | gene rule | PMID
rxn01675_c0: dTTP:alpha-D-glucose-1-phosphate thymidylyltransferase | Glucose-1-phosphate + TTP => PPi + dTDPglucose | cytosol | 2.7.7.24 | EFL83740.1 | -
rxn01997_c0: dTDPglucose 4,6-hydro-lyase | dTDPglucose => H2O + dTDP-4-oxo-6-deoxy-D-glucose | cytosol | 4.2.1.46 | EFL83741.1 | -
rxn02000_c0: dTDP-4-dehydro-6-deoxy-D-glucose 3,5-epimerase | dTDP-4-oxo-6-deoxy-D-glucose <=> dTDP-4-oxo-L-rhamnose | cytosol | 5.1.3.13 | EFL83739.1 | -
rxn02003_c0: dTDP-6-deoxy-L-mannose:NADP+ 4-oxidoreductase | dTDP-rhamnose + NADP <=> NADPH + H+ + dTDP-4-oxo-L-rhamnose | cytosol | 1.1.1.133 | EFL83848.1 or EFL83745.1 or EFL83845.1 | -
rxn00883_c0: 1D-myo-Inositol 3-phosphate phosphohydrolase | Inositol 3-phosphate + H2O => Phosphate + L-Inositol | cytosol | 3.1.3.25 | EFL82518.1 | -

Genes: EFL83739.1, EFL83741.1, EFL83740.1, EFL82518.1, EFL83848.1, EFL83745.1, EFL83845.1